AGORA2 Salmonella enterica subsp enterica serovar Dublin str HWS51: Fatty acid oxidation
Organism: Salmonella enterica subsp enterica serovar Dublin str HWS51
10 reactions and 7 genes.

1. acetyl-CoA C-acyltransferase (butanoyl-CoA) (r) (ACACT2r), EC 2.3.1.16
   Acetyl-CoA + Butanoyl-CoA <=> 3-Oxohexanoyl-CoA + CoA  (cytosol)
   Genes: (BWD35_RS23895 or BWD35_RS07290) or (BWD35_RS23895 or BWD35_RS04290 or BWD35_RS07290)

2. acetyl-CoA C-acyltransferase (hexanoyl-CoA) (r) (ACACT3r), EC 2.3.1.16
   Acetyl-CoA + Hexanoyl-CoA (n-C6:0CoA) <=> 3-Oxooctanoyl-CoA + CoA  (cytosol)
   Genes: BWD35_RS07290 or BWD35_RS23895

3. acetyl-CoA C-acyltransferase (octanoyl-CoA) (r) (ACACT4r), EC 2.3.1.16
   Acetyl-CoA + Octanoyl-CoA (n-C8:0CoA) <=> 3-Oxodecanoyl-CoA + CoA  (cytosol)
   Genes: BWD35_RS23895 or BWD35_RS07290

4. acetyl-CoA C-acyltransferase (decanoyl-CoA) (r) (ACACT5r), EC 2.3.1.16
   Acetyl-CoA + Decanoyl-CoA (n-C10:0CoA) <=> 3-Oxododecanoyl-CoA + CoA  (cytosol)
   Genes: BWD35_RS23895 or BWD35_RS07290

5. acetyl-CoA C-acyltransferase (dodecanoyl-CoA) (r) (ACACT6r), EC 2.3.1.16
   Acetyl-CoA + Dodecanoyl-CoA (n-C12:0CoA) <=> 3-Oxotetradecanoyl-CoA + CoA  (cytosol)
   Genes: BWD35_RS23895 or BWD35_RS07290

6. acetyl-CoA C-acyltransferase (tetradecanoyl-CoA) (r) (ACACT7r), EC 2.3.1.16
   Acetyl-CoA + Tetradecanoyl-CoA (n-C14:0CoA) <=> 3-oxopalmitoyl-CoA(4-) + CoA  (cytosol)
   Genes: BWD35_RS23895 or BWD35_RS07290

7. Acetyl Coenzyme A Acp Transacylase (ACOATA), EC 2.3.1.38
   acyl carrier protein + Acetyl-CoA <=> Acetyl-ACP + CoA  (cytosol)
   Genes: BWD35_RS10180 and BWD35_RS10160

8. Butyrobetainyl-CoA conversion to crotonobetainyl-CoA (BBTCOAOX)
   gamma-butyrobetainyl-CoA + NAD+ <=> crotonobetainyl-CoA + H+ + NADH  (cytosol)

9. crotonobetainyl-CoA: carnitine CoA transferase (CRNCBCT), EC 2.8.3.21
   L-Carnitine + crotonobetainyl-CoA <=> L-Carnitinyl-CoA + crotonobetaine  (cytosol)
   Genes: BWD35_RS20495

10. Malonyl Coenzyme A-Acp Transacylase (MCOATA), EC 2.3.1.85
   acyl carrier protein + Malonyl-CoA <=> CoA + Malonyl-[acyl-carrier protein]  (cytosol)
   Genes: BWD35_RS10165

Genes: BWD35_RS23895, BWD35_RS07290, BWD35_RS04290, BWD35_RS10180, BWD35_RS10160, BWD35_RS20495, BWD35_RS10165